spermidine biosynthesis II in Pseudocoprococcus catus
Subsystem of Generated by homology with MetaCyc database (JunGeng/Microbiota-D3), a genome-scale metabolic model of Pseudocoprococcus catus. It holds 4 reactions and 4 genes.

reaction | equation | compartment | EC | gene rule | PMID
ASPARTATEKIN-RXN: aspartate kinase;aspartokinase | ATP + L-aspartate → ADP + L-aspartyl-4-phosphate | system | 2.7.2.4 | WP_015513201.1 | -
ASPARTATE-SEMIALDEHYDE-DEHYDROGENASE-RXN: aspartate semialdehyde dehydrogenase;aspartate-beta-semialdehyde dehydrogenase;aspartate-semialdehyde dehydrogenase | L-aspartate 4-semialdehyde + NADP+ + phosphate ⇌ L-aspartyl-4-phosphate + NADPH + H+ | system | 1.2.1.11 | WP_117527262.1 | -
RXN-11566: carboxyspermidine dehydrogenase | L-aspartate 4-semialdehyde + NADPH + H+ + putrescine → carboxyspermidine + NADP+ + H2O | system | 1.5.1.43 | WP_015512848.1 | -
RXN-11564: carboxyspermidine decarboxylase | carboxyspermidine + H+ → CO2 + spermidine | system | - | WP_015512849.1 | 20534592

Genes: WP_015513201.1, WP_117527262.1, WP_015512848.1, WP_015512849.1